Terpenoid backbone biosynthesis in Fusobacterium periodonticum (metagenomic species pangenome msp_1783)
Subsystem of Gut microbiome atlas model msp_1783, a genome-scale metabolic model of Fusobacterium periodonticum (metagenomic species pangenome msp_1783). It holds 16 reactions.
The model file names no subsystems; reactions are grouped by the subsystem or pathway that their identifiers have in BiGG, VMH, KEGG or MetaCyc, so a group may be only a fragment of its pathway.

reaction | equation | compartment | EC | gene rule | PMID
(R)-Mevalonate:NAD+ oxidoreductase (CoA-acetylating) | 2 NAD + CoA + Mevalonic acid <=> 2 NADH + 2 H+ + HMG-CoA | cytosol | 1.1.1.88 | - | -
ATP:(R)-5-phosphomevalonate phosphotransferase | ATP + 5-phosphomevalonate <=> ADP + 5-diphosphomevalonate | cytosol | 2.7.4.2 | - | -
ATP:(R)-5-diphosphomevalonate carboxy-lyase (dehydrating) | ATP + 5-diphosphomevalonate => ADP + Phosphate + CO2 + Isopentenyldiphosphate | cytosol | 4.1.1.33 | - | -
Isopentenyl-diphosphate delta3-delta2-isomerase | Isopentenyldiphosphate <=> DMAPP | cytosol | 5.3.3.2 | - | -
Dimethylallyl-diphosphate:isopentenyl-diphosphate | Isopentenyldiphosphate + DMAPP => PPi + Geranyldiphosphate | cytosol | 2.5.1.1, 2.5.1.10, 2.5.1.29 | - | -
Geranyl-diphosphate:isopentenyl-diphosphate geranyltrans-transferase | Isopentenyldiphosphate + Geranyldiphosphate => PPi + Farnesyldiphosphate | cytosol | 2.5.1.1, 2.5.1.10, 2.5.1.29 | - | -
trans,trans-Farnesyl-diphosphate:isopentenyl-diphosphate | Isopentenyldiphosphate + Farnesyldiphosphate => PPi + Geranylgeranyl diphosphate | cytosol | 2.5.1.29 | - | -
decaprenyl synthase | 7 Isopentenyldiphosphate + Farnesyldiphosphate => 7 PPi + all trans Decaprenyl diphosphate | cytosol | 2.5.1.91 | - | -
di-trans,poly-cis-Decaprenyl-diphosphate:isopentenyl-diphosphate | 7 Isopentenyldiphosphate + trans,trans,cis-Geranylgeranyl diphosphate => 7 PPi + Bactoprenyl diphosphate | cytosol | 2.5.1.31 | - | -
CTP: 2-C-Methyl-D-erythritol 4-phosphate cytidylyltransferase | CTP + 2-C-methyl-D-erythritol4-phosphate <=> PPi + 4--cytidine5-diphospho-2-C-methyl-D-erythritol | cytosol | 2.7.7.60 | - | -
ATP: 4-(Cytidine 5'-diphospho)-2-C-methyl-D-erythritol | ATP + 4--cytidine5-diphospho-2-C-methyl-D-erythritol <=> ADP + 2-phospho-4--cytidine5-diphospho-2-C-methyl-D-erythritol | cytosol | 2.7.1.148 | - | -
2-Phospho-4-(cytidine 5'-diphospho)-2-C-methyl-D-erythritol | CMP + 2-C-methyl-D-erythritol2-4-cyclodiphosphate => 2-phospho-4--cytidine5-diphospho-2-C-methyl-D-erythritol | cytosol | 4.6.1.12 | - | -
1-Deoxy-D-xylulose-5-phosphate isomeroreductase | NADP + 2-C-methyl-D-erythritol4-phosphate <=> NADPH + H+ + 1-deoxy-D-xylulose5-phosphate | cytosol | 1.1.1.267 | - | -
(E)-4-hydroxy-3-methylbut-2-en-1-yl-diphosphate:oxidized ferredoxinoxidoreductase (hydrating) | 2-C-methyl-D-erythritol2-4-cyclodiphosphate + 2 Reducedferredoxin <=> H2O + 1-Hydroxy-2-methyl-2-butenyl 4-diphosphate + 2 Oxidizedferredoxin | cytosol | 1.17.7.1 | - | -
isopentenyl-diphosphate:NAD(P)+ oxidoreductase | NADPH + H+ + 1-Hydroxy-2-methyl-2-butenyl 4-diphosphate => H2O + NADP + Isopentenyldiphosphate | cytosol | 1.17.1.2 | - | -
1-hydroxy-2-methyl-2-(E)-butenyl 4-diphosphate reductase (dmpp) | NADH + H+ + 1-Hydroxy-2-methyl-2-butenyl 4-diphosphate => H2O + NAD + DMAPP | cytosol | 1.17.1.2 | - | -